Lysine biosynthesis in Methanobrevibacter smithii ATCC 35061
Subsystem of KBase model GCF_000016525.1, a genome-scale metabolic model of Methanobrevibacter smithii ATCC 35061. It holds 7 reactions and 3 genes.
The model file names no subsystems; reactions are grouped by the subsystem or pathway that their identifiers have in BiGG, VMH, KEGG or MetaCyc, so a group may be only a fragment of its pathway.

1. LL-2,6-Diaminoheptanedioate 2-epimerase, EC 5.1.1.7
   LL-2,6-Diaminopimelate <=> meso-2,6-Diaminopimelate  (cytosol)
   Genes: dapF [MSM_RS06915]

2. meso-2,6-diaminoheptanedioate carboxy-lyase (L-lysine-forming), EC 4.1.1.20
   H+ + meso-2,6-Diaminopimelate => CO2 + L-Lysine  (cytosol)
   Genes: lysA [MSM_RS06910]

3. UDP-N-acetylmuramoyl-L-alanyl-D-glutamate:(L)-meso-2,6-diaminoheptanedioate gamma-ligase (ADP-forming), EC 6.3.2.13
   ATP + meso-2,6-Diaminopimelate + UDP-N-acetylmuramoyl-L-alanyl-D-glutamate => ADP + Phosphate + H+ + UDP-N-acetylmuramoyl-L-alanyl-D-gamma-glutamyl-meso-2-6-diaminopimelate  (cytosol)

4. UDP-N-acetylmuramoyl-L-alanyl-D-glutamyl-meso-2,6-diaminoheptanedioate:D-alanyl-D-alanine ligase(ADP-forming), EC 6.3.2.10, 6.3.2.15
   ATP + Ala-Ala + UDP-N-acetylmuramoyl-L-alanyl-D-gamma-glutamyl-meso-2-6-diaminopimelate => ADP + Phosphate + H+ + UDP-N-acetylmuramoyl-L-alanyl-D-glutamyl-6-carboxy-L-lysyl-D-alanyl- D-alanine  (cytosol)

5. rxn03012, EC 3.5.99.-
   L-2-Amino-6-oxopimelate => H2O + H+ + tetrahydrodipicolinate  (cytosol)

6. LL-2,6-diaminoheptanedioate:2-oxoglutarate aminotransferase, EC 2.6.1.83
   2-Oxoglutarate + LL-2,6-Diaminopimelate <=> H2O + L-Glutamate + H+ + tetrahydrodipicolinate  (cytosol)
   Genes: MSM_RS07320

7. 2,3,4,5-Tetrahydrodipicolinate:NADP+ oxidoreductase, EC 1.3.1.26
   NADPH + H+ + Dihydrodipicolinate => NADP + tetrahydrodipicolinate  (cytosol)